Reactions with no subsystem in Clostridium methylpentosum DSM 5476
Subsystem of EMBL GEMs Clostridium methylpentosum DSM 5476, a genome-scale metabolic model of Clostridium methylpentosum DSM 5476. It holds 10 reactions and 7 genes.

1. Alcohol dehydrogenase (butanol) NADP depnedent, EC 1.1.1, 1.1.1.-, 1.1.1.1
   Nicotinamide adenine dinucleotide phosphate + Butanol -> Butanal + H+ + Nicotinamide adenine dinucleotide phosphate - reduced  (cytosol)
   Genes: WP_006353311.1

2. Acetohydroxy acid isomeroreductase, EC 1.1.1.86
   (S)-2-Acetolactate + H+ + Nicotinamide adenine dinucleotide phosphate - reduced -> (R)-2,3-Dihydroxy-3-methylbutanoate + Nicotinamide adenine dinucleotide phosphate  (cytosol)
   Genes: WP_006355216.1

3. Phosphoglycerate mutase, EC 5.4.2.12
   3-Phospho-D-glycerate <-> D-Glycerate 2-phosphate  (cytosol)
   Genes: WP_006353795.1

4. SCYSSL
   2 Reduced glutathione + S-Sulfo-L-cysteine <-> L-Cysteine + Oxidized glutathione + H+ + Sulfite  (cytosol)

5. Cysteine lyase (nadph)
   L-Cysteine + H+ + Nicotinamide adenine dinucleotide phosphate - reduced -> L-Alanine + Hydrogen sulfide + Nicotinamide adenine dinucleotide phosphate  (cytosol)
   Genes: WP_006352917.1

6. Biomass reaction
   0.000215957 10-Formyltetrahydrofolate + 0.497466 L-Alanine + 0.000215957 S-Adenosyl-L-methionine + 0.286451 L-Arginine + 0.233442 L-Asparagine + 0.233442 L-Aspartate + 52.4155 ATP + 0.00504062 Calcium + 0.00504062 Chloride + 0.000557809 Coenzyme A + 9.68419e-05 Co2+ + 0.129292 CTP + 0.000686609 Cu2+ + 0.0886878 L-Cysteine + 0.0253397 DATP + 0.0261638 DCTP + 0.0261638 DGTP + 0.0253397 DTTP + 0.000215957 Flavin adenine dinucleotide oxidized + 0.00650293 Fe2+ + 0.00756142 Fe3+ + 0.254849 L-Glutamine + 0.254849 L-Glutamate + 0.59329 Glycine + 0.208303 GTP + 47.0666 H2O + 0.0917461 L-Histidine + 0.281354 L-Isoleucine + 0.189029 Potassium + 0.436303 L-Leucine + 0.332324 L-Lysine + 0.148832 L-Methionine + 0.00840103 Magnesium + 0.000215957 5,10-Methylenetetrahydrofolate + 0.000669178 Mn2+ + 9.68419e-05 Menaquinol 8 + 0.00177318 Nicotinamide adenine dinucleotide + 0.000432883 Nicotinamide adenine dinucleotide phosphate + 0.179414 L-Phenylalanine + 0.214074 L-Proline + 0.000215957 Pyridoxal 5'-phosphate + 0.000215957 Riboflavin + 0.208977 L-Serine + 0.004201 Sulfate + 0.000215957 5,6,7,8-Tetrahydrofolate + 0.000215957 Thiamine diphosphate + 0.245675 L-Threonine + 0.0550478 L-Tryptophan + 0.133541 L-Tyrosine + 0.0968419 Undecaprenyl-diphospho-N-acetylmuramoyl-(N-acetylglucosamine)-L-ala-D-glu-meso-2,6-diaminopimeloyl-D-ala-D-ala + 0.139553 UTP + 0.409798 L-Valine + 0.000330231 Zinc -> 52.2462 ADP + 52.2462 H+ + 52.242 Phosphate + 0.749462 Diphosphate  (cytosol)

7. Cysteine transaminase irreversible, EC 2.6.1.3
   L-Glutamate + Mercaptopyruvate -> 2-Oxoglutarate + L-Cysteine  (cytosol)

8. LL-diaminopimelate aminotransferase, EC 2.6.1.83
   LL-2,6-Diaminoheptanedioate + 2-Oxoglutarate -> L-Glutamate + H+ + H2O + 2,3,4,5-Tetrahydrodipicolinate  (cytosol)
   Genes: WP_006353638.1

9. Ferredoxin : nadp reductase
   H+ + Nicotinamide adenine dinucleotide - reduced + 2 Nicotinamide adenine dinucleotide phosphate + Ferredoxin (reduced form 4:2) -> Nicotinamide adenine dinucleotide + 2 Nicotinamide adenine dinucleotide phosphate - reduced + Ferredoxin (oxidized form 4:2)  (cytosol)
   Genes: WP_006355867.1

10. Pyruvate synthase
   Coenzyme A + Pyruvate + Ferredoxin (oxidized form 4:2) <-> Acetyl-CoA + CO2 + H+ + Ferredoxin (reduced form 4:2)  (cytosol)
   Genes: WP_006353036.1

Genes: WP_006353311.1, WP_006352917.1, WP_006353638.1, WP_006355867.1, WP_006355216.1, WP_006353795.1, WP_006353036.1